818.23 (emmamglass/PATHGENN): Fluorobenzoate degradation
Organism: Bacteroides thetaiotaomicron
3 reactions and 5 genes.
The model file names no subsystems; reactions are grouped by the subsystem or pathway that their identifiers have in BiGG, VMH, KEGG or MetaCyc, so a group may be only a fragment of its pathway.
Gene identifiers with a prefix, such as dpg:DESPIGER_0862, appear to be sequence matches in KEGG and can belong to other species.

- 5-Fluoromuconolactone + H2O <=> F- + 2 H+ + Maleylacetate in the cytosol. 5-fluoromuconolactone lactonohydrolase (EC 3.1.1.45), encoded by dpg:DESPIGER_0862 or llu:AKJ09_01258 or thc:TCCBUS3UF1_17280 or mzi:HWN40_06365.
- 4-Fluoromuconolactone + H2O <=> 2 H+ + F- + Maleylacetate in the cytosol. 4-fluoromuconolactone lactonohydrolase (EC 3.1.1.45), encoded by dpg:DESPIGER_0862 or llu:AKJ09_01258 or thc:TCCBUS3UF1_17280 or mzi:HWN40_06365.
- 4-Fluoromuconolactone => 3-Fluoro-cis,cis-muconate + H+ in the cytosol. 4-fluoromuconolactone lyase (decyclizing) (EC 5.5.1.1), encoded by rha:RHA1_ro02372.